AGORA2 Escherichia coli DEC1A: Beta-alanine metabolism
Organism: Escherichia coli DEC1A
8 reactions and 19 genes.

1. Aminobutyraldehyde Dehydrogenase (ABUTD), EC 1.2.1.-, 1.2.1.19, 1.2.1.3
   4-Aminobutanal + H2O + NAD+ -> 4-Aminobutanoate + 2 H+ + NADH  (cytosol)
   Genes: (WP_001065564.1 or WP_001075697.1 or WP_001339902.1 or WP_000115968.1 or WP_000153502.1) or BE46_RS15955 or (WP_000799949.1 or BE46_RS05910 or WP_001289165.1) or BE46_RS16095

2. 4-Aminobutyraldehyde:nad[c]+ oxidoreductase (ABUTR), EC 1.2.1.3
   4-Aminobutanal + H2O + NADP+ <-> 4-Aminobutanoate + 2 H+ + NADPH  (cytosol)
   Genes: WP_000115968.1 or WP_000153502.1 or WP_001339902.1 or WP_001075697.1 or WP_001065564.1

3. Aspartate 1-Decarboxylase (ASP1DC), EC 4.1.1.11, 4.1.1.15
   L-aspartate + H+ -> beta-alanine + CO2  (cytosol)
   Genes: 868133.3.273.peg

4. beta-Alanyl-N(pai)-methyl-L-histidine hydrolase (BAMHH)
   Anserine + H2O <-> 3-Methylhistidine + beta-alanine  (cytosol)
   Genes: WP_000444545.1

5. N-(D-1-carboxyethyl)-beta-alanine:NAD+ oxidoreductase(beta-alanine-forming) (CEBALAOR)
   beta-Alanopine + H2O + NAD+ <-> beta-alanine + H+ + NADH + Pyruvate  (cytosol)
   Genes: BE46_RS22500 or WP_000624375.1

6. N-Acetyl-beta-alanine amidohydrolase (NABALAAH)
   H2O + N-Acetyl-beta-alanine <-> Acetate + beta-alanine  (cytosol)
   Genes: WP_001339975.1 or WP_000271154.1 or BE46_RS19755

7. beta-Alanyl-CoA cmmonia-lyase (BACOAAL)
   beta-Alanyl-CoA <-> H+ + Ammonium + acryloyl-CoA(4-)  (cytosol)
   Genes: WP_001230086.1 or BE46_RS02910

8. Beta-Aminopropion Aldehyde:NAD+ Oxidoreductase (BAMPPALDOX)
   beta-Aminopropion aldehyde + H2O + NAD+ -> beta-alanine + 2 H+ + NADH  (cytosol)
   Genes: (WP_001065564.1 or WP_001075697.1 or WP_001339902.1 or WP_000115968.1 or WP_000153502.1) or BE46_RS16095

Genes: WP_001065564.1, WP_001075697.1, WP_001339902.1, WP_000115968.1, WP_000153502.1, BE46_RS15955, WP_000799949.1, BE46_RS05910, WP_001289165.1, BE46_RS16095, 868133.3.273.peg, WP_001230086.1, BE46_RS02910, WP_000444545.1, BE46_RS22500, WP_000624375.1, WP_001339975.1, WP_000271154.1, BE46_RS19755